One subsystem of SRR9220513.asm1 (Gibbons-Lab/2021_microbiome_course_data), a genome-scale metabolic model of an organism or community that the file does not name: 4 reactions and 2 genes.
The model file names no subsystems; reactions are grouped by the subsystem or pathway that their identifiers have in BiGG, VMH, KEGG or MetaCyc, so a group may be only a fragment of its pathway.

reaction | equation | compartment | EC | gene rule | PMID
Acyl-CoA dehydrogenase (hexanoyl-CoA) | H+ + Trans-Hex-2-enoyl-CoA + NADH <=> Hexanoyl-CoA (n-C6:0CoA) + NAD+ | cytosol | 1.3.1.44 | - | -
Fatty acid  CoA ligase  tetradecanoate | ATP + CoA + Tetradecanoate (n-C14:0) => AMP + Diphosphate + Tetradecanoyl-CoA (n-C14:0CoA) | cytosol | - | k141_125_54 or k141_139_5 | -
Acyl-CoA dehydrogenase (tetradecanoyl-CoA) | NAD+ + Tetradecanoyl-CoA (n-C14:0CoA) <=> H+ + NADH + Trans-Tetradec-2-enoyl-CoA | cytosol | 1.3.99.3 | - | -
R hydroxy acyl CoA thioesterase  C40 | (R)-3-Hydroxybutyryl-CoA + H2O => (R)-3-Hydroxybutanoate + CoA + H+ | cytosol | - | - | -

Subsystem: Fatty Acid Degradation